Cardiolipin Biosynthesis CL(18:0/18:1(9Z)/20:4(5Z,8Z,11Z,14Z)/20:4(5Z,8Z,11Z,14Z)) (SMP0028189, PW029066)

Organism: Homo sapiens
Category: Metabolic

Description
Cardiolipin (CL) is an important component of the inner mitochondrial membrane where it constitutes about 20% of the total lipid composition. It is essential for the optimal function of numerous enzymes that are involved in mitochondrial energy metabolism. (Wikipedia) Cardiolipin biosynthesis occurs mainly in the mitochondria, but there also exists an alternative synthesis route for CDP-diacylglycerol that takes place in the endoplasmic reticulum. This second route may supplement this pathway. All membrane-localized enzymes are coloured dark green in the image. First, dihydroxyacetone phosphate (or glycerone phosphate) from glycolysis is used by the cytosolic enzyme glycerol-3-phosphate dehydrogenase [NAD(+)] to synthesize sn-glycerol 3-phosphate. Second, the mitochondrial outer membrane enzyme glycerol-3-phosphate acyltransferase esterifies an acyl-group to the sn-1 position of sn-glycerol 3-phosphate to form 1-acyl-sn-glycerol 3-phosphate (lysophosphatidic acid or LPA). Third, the enzyme 1-acyl-sn-glycerol-3-phosphate acyltransferase converts LPA into phosphatidic acid (PA or 1,2-diacyl-sn-glycerol 3-phosphate) by esterifying an acyl-group to the sn-2 position of the glycerol backbone. PA is then transferred to the inner mitochondrial membrane to continue cardiolipin synthesis. Fourth, magnesium-dependent phosphatidate cytidylyltransferase catalyzes the conversion of PA into CDP-diacylglycerol. Fifth, CDP-diacylglycerol--glycerol-3-phosphate 3-phosphatidyltransferase synthesizes phosphatidylglycerophosphate (PGP). Sixth, phosphatidylglycerophosphatase and protein-tyrosine phosphatase dephosphorylates PGP to form phosphatidylglycerol (PG). Last, cardiolipin synthase catalyzes the synthesis of cardiolipin by transferring a phosphatidyl group from a second CDP-diacylglycerol to PG. It requires a divalent metal cation cofactor.

Proteins
Phosphatidate cytidylyltransferase 2 (CDS2, O95674); Cardiolipin synthase (CRLS1, Q9UJA2); CDP-diacylglycerol--glycerol-3-phosphate 3-phosphatidyltransferase, mitochondrial (PGS1, Q32NB8); Glycerol-3-phosphate acyltransferase 1, mitochondrial (GPAM, Q9HCL2); Glycerol-3-phosphate dehydrogenase [NAD(+)], cytoplasmic (GPD1, P21695); Phosphatidylglycerophosphatase and protein-tyrosine phosphatase 1 (PTPMT1, Q8WUK0); 1-acyl-sn-glycerol-3-phosphate acyltransferase epsilon (AGPAT5, Q9NUQ2)

Metabolites
CDP-DG(18:0/18:1(9Z)); CDP-DG(20:4(5Z,8Z,11Z,14Z)/20:4(5Z,8Z,11Z,14Z)); CL(18:0/18:1(9Z)/20:4(5Z,8Z,11Z,14Z)/20:4(5Z,8Z,11Z,14Z)); Coenzyme A; Cytidine monophosphate; Cytidine triphosphate; Dihydroxyacetone phosphate; Glycerol 3-phosphate; Hydrogen Ion; LPA(18:0/0:0); NAD; NADH; Oleoyl-CoA; PA(18:0/18:1(9Z)); PG(18:0/18:1(9Z)); PGP(18:0/18:1(9Z)); Phosphate; Pyrophosphate; Stearoyl-CoA; Water

Reactions
1. NADH + Dihydroxyacetone phosphate + Hydrogen Ion => NAD + Glycerol 3-phosphate; enzyme: Glycerol-3-phosphate dehydrogenase [NAD(+)], cytoplasmic (GPD1)
2. Stearoyl-CoA + Glycerol 3-phosphate => Coenzyme A + LPA(18:0/0:0); enzyme: Glycerol-3-phosphate acyltransferase 1, mitochondrial (GPAM)
3. LPA(18:0/0:0) + Oleoyl-CoA => Coenzyme A + PA(18:0/18:1(9Z)); enzyme: 1-acyl-sn-glycerol-3-phosphate acyltransferase epsilon (AGPAT5)
4. Cytidine triphosphate + PA(18:0/18:1(9Z)) => CDP-DG(18:0/18:1(9Z)) + Pyrophosphate; enzyme: Phosphatidate cytidylyltransferase 2 (CDS2); EC 2.7.7.41
5. CDP-DG(18:0/18:1(9Z)) + Glycerol 3-phosphate => Cytidine monophosphate + PGP(18:0/18:1(9Z)); enzyme: CDP-diacylglycerol--glycerol-3-phosphate 3-phosphatidyltransferase, mitochondrial (PGS1); EC 2.7.8.5
6. Water + PGP(18:0/18:1(9Z)) => PG(18:0/18:1(9Z)) + Phosphate; enzyme: Phosphatidylglycerophosphatase and protein-tyrosine phosphatase 1 (PTPMT1)
7. PG(18:0/18:1(9Z)) + CDP-DG(20:4(5Z,8Z,11Z,14Z)/20:4(5Z,8Z,11Z,14Z)) => Cytidine monophosphate + CL(18:0/18:1(9Z)/20:4(5Z,8Z,11Z,14Z)/20:4(5Z,8Z,11Z,14Z)); enzyme: Cardiolipin synthase (CRLS1)

Linked pathways
Glycolysis via Dihydroxyacetone phosphate

References
PMID 16678169, PMID 21173190, PMID 22409430, PMID 18238778, PMID 16460752, PMID 24549054, PMID 7772607, PMID 14702039, PMID 17974005